AGORA2 Staphylococcus aureus subsp aureus N315: Vitamin B12 metabolism
Organism: Staphylococcus aureus subsp aureus N315
11 reactions and 3 genes.

1. Cobinamide adenyltransferase, EC 2.5.1.17
   ATP + Cobinamide + proton <=> Adenosyl cobinamide + triphosphate(5-)  (cytosol)
   MetaNetX MNXR81868

2. Adenosyl cobinamide kinase, EC 2.7.1.156
   Adenosyl cobinamide + ATP => Adenosyl cobinamide phosphate + ADP + proton  (cytosol)
   MetaNetX MNXR81559

3. Adenosyl cobinamide phosphate guanyltransferase, EC 2.7.1.156
   Adenosyl cobinamide phosphate + GTP + proton => Adenosine-GDP-cobinamide + Diphosphate  (cytosol)
   MetaNetX MNXR356

4. Adenosylcobalamin 5-phosphate synthase, EC 3.1.3.73
   Adenosine-GDP-cobinamide + N1-(alpha-D-ribosyl)-5,6-dimethylbenzimidazole => Adenosylcobalamin + GMP + proton  (cytosol)
   MetaNetX MNXR81563

5. cob(I)alamin adenosyltransferase, EC 2.5.1.17
   ATP + Cob(I)alamin + proton <=> Adenosylcobalamin + triphosphate(5-)  (cytosol)
   MetaNetX MNXR81874

6. Oxygen Independent coproporphyrinogen-III oxidase, EC 1.3.99.22
   2 S-Adenosyl-L-methionine + Coproporphyrinogen III => 2 Carbon dioxide + 2 5-Deoxyadenosine + 2 L-methionine + Protoporphyrinogen IX  (cytosol)
   MetaNetX MNXR1273

7. alpha-ribazole 5-phosphate phosphatase, EC 3.1.3.-
   N1-(5-Phospho-alpha-D-ribosyl)-5,6-dimethylbenzimidazole + Water => hydrogenphosphate + N1-(alpha-D-ribosyl)-5,6-dimethylbenzimidazole  (cytosol)
   MetaNetX MNXR4671

8. S adenosyl L methionine uroporphyrinogen III C methyltransferase
   S-Adenosyl-L-methionine + Uroporphyrinogen III <=> S-Adenosyl-L-homocysteine + proton + Precorrin 1  (cytosol)
   Genes: SA_RS12540
   MetaNetX MNXR5475

9. S adenosyl L methionine precorrin 1 C methyltransferase
   S-Adenosyl-L-methionine + Precorrin 1 <=> S-Adenosyl-L-homocysteine + dihydrosirohydrochlorin  (cytosol)
   Genes: SA_RS12540
   MetaNetX MNXR6043

10. sirohydrochlorin dehydrogenase (NAD), EC 1.3.1.76, 2.1.1.107
   dihydrosirohydrochlorin + Nicotinamide adenine dinucleotide => proton + Nicotinamide adenine dinucleotide - reduced + sirohydrochlorin  (cytosol)
   Genes: 158879.11.2371_2.peg or 158879.11.2613_1.peg
   MetaNetX MNXR69898

11. sirohydrochlorin ferrochelatase, EC 2.1.1.107, 1.3.1.76, 4.99.1.4
   Fe2+ + sirohydrochlorin => 3 proton + Siroheme  (cytosol)
   MetaNetX MNXR69900

Genes: SA_RS12540, 158879.11.2371_2.peg, 158879.11.2613_1.peg